One subsystem of SRR9220335.asm1 (Gibbons-Lab/2021_microbiome_course_data), a genome-scale metabolic model of an organism or community that the file does not name: 3 reactions and 3 genes.
The model file names no subsystems; reactions are grouped by the subsystem or pathway that their identifiers have in BiGG, VMH, KEGG or MetaCyc, so a group may be only a fragment of its pathway.

1. Myo-inositol 1-phosphatase
   H2O + 1D-myo-Inositol 1-phosphate => Myo-Inositol + Phosphate  (cytosol)
   Genes: k141_316_30

2. UDP-N-acetylglucosamine diphosphorylase
   N-Acetyl-D-glucosamine 1-phosphate + UTP + H+ => Diphosphate + UDP-N-acetyl-D-glucosamine  (cytosol)
   Genes: k141_303_17

3. UDP-N-acetylglucosamine 1-carboxyvinyltransferase
   Phosphoenolpyruvate + UDP-N-acetyl-D-glucosamine => Phosphate + UDP-N-acetyl-3-O-(1-carboxyvinyl)-D-glucosamine  (cytosol)
   Genes: k141_258_104

Subsystem: Cell Wall/Membrane/Envelope Metabolism